A KEGG organism pathway
Organism: Desulfosarcina variabilis (Prokaryotes > Bacteria > Thermodesulfobacteriota > Desulfosarcina)
Genes are placed on KEGG's reference pathway by orthology. The organism may not use every step.
Only part of this genome's gene assignments is listed here.

[Reactions]
  Benzoate => (1R,6S)-1,6-Dihydroxycyclohexa-2,4-diene-1-carboxylate. Benzoate + NADH + H+ + Oxygen <=> (1R,6S)-1,6-Dihydroxycyclohexa-2,4-diene-1-carboxylate + NAD+ (R05621, EC 1.14.12.10). Catalysed by benzoate/toluate 1,2-dioxygenase reductase component: Dvar_24030.
  Toluate => cis-1,2-Dihydroxy-4-methylcyclohexa-3,5-diene-1-carboxylate. Toluate + Oxygen + NADH + H+ <=> cis-1,2-Dihydroxy-4-methylcyclohexa-3,5-diene-1-carboxylate + NAD+ (R05290, EC 1.14.12.-). Catalysed by benzoate/toluate 1,2-dioxygenase reductase component: Dvar_24030.
  o-Toluate => 1,2-Dihydroxy-6-methylcyclohexa-3,5-dienecarboxylate. o-Toluate + Oxygen + NADH + H+ <=> 1,2-Dihydroxy-6-methylcyclohexa-3,5-dienecarboxylate + NAD+ (R05428, EC 1.14.12.-). Catalysed by benzoate/toluate 1,2-dioxygenase reductase component: Dvar_24030.
  m-Methylbenzoate => 1,6-Dihydroxy-5-methylcyclohexa-2,4-dienecarboxylate. m-Methylbenzoate + NADH + Oxygen + H+ <=> 1,6-Dihydroxy-5-methylcyclohexa-2,4-dienecarboxylate + NAD+ (R05665, EC 1.14.12.-). Catalysed by benzoate/toluate 1,2-dioxygenase reductase component: Dvar_24030.
  Toluene => Benzylsuccinate. Toluene + Fumarate <=> Benzylsuccinate (R05598, EC 4.1.99.11). Catalysed by benzylsuccinate synthase alpha subunit: Dvar_31760, Dvar_31770, Dvar_31780.
  Benzoyl-CoA => Cyclohexa-1,5-diene-1-carbonyl-CoA. Benzoyl-CoA + Reduced acceptor <=> Cyclohexa-1,5-diene-1-carbonyl-CoA + Acceptor (R10961, EC 1.3.-.-). Catalysed by benzoyl-CoA reductase subunit BamC: Dvar_41090, Dvar_62770.
  6-Oxocyclohex-1-ene-1-carbonyl-CoA => 3-Hydroxypimeloyl-CoA. 6-Oxocyclohex-1-ene-1-carbonyl-CoA + 2 H2O <=> 3-Hydroxypimeloyl-CoA (R05594, EC 3.7.1.21). Catalysed by 6-oxocyclohex-1-ene-carbonyl-CoA hydrolase: Dvar_25330.
  2-Oxo-2,3-dihydrofuran-5-acetate => 3-Oxoadipate. 2-Oxo-2,3-dihydrofuran-5-acetate + H2O <=> 3-Oxoadipate (R02991, EC 3.1.1.24). Catalysed by 3-oxoadipate enol-lactonase: Dvar_23860.
  Toluate => cis-1,2-Dihydroxy-4-methylcyclohexa-3,5-diene-1-carboxylate. Toluate + Oxygen + NADPH + H+ <=> cis-1,2-Dihydroxy-4-methylcyclohexa-3,5-diene-1-carboxylate + NADP+ (R05291, EC 1.14.12.-). Catalysed by benzoate/toluate 1,2-dioxygenase reductase component: Dvar_24030.
  Benzoate => (1R,6S)-1,6-Dihydroxycyclohexa-2,4-diene-1-carboxylate. Benzoate + NADPH + H+ + Oxygen <=> (1R,6S)-1,6-Dihydroxycyclohexa-2,4-diene-1-carboxylate + NADP+ (R05622, EC 1.14.12.10). Catalysed by benzoate/toluate 1,2-dioxygenase reductase component: Dvar_24030.
  1-Hydroxymethylnaphthalene => 1-Naphthaldehyde. 1-Hydroxymethylnaphthalene + NAD+ <=> 1-Naphthaldehyde + NADH + H+ (R06917, EC 1.1.1.1). Catalysed by alcohol dehydrogenase, propanol-preferring: Dvar_78830; alcohol dehydrogenase: Dvar_29960.
  (2-Naphthyl)methanol => 2-Naphthaldehyde. (2-Naphthyl)methanol + NAD+ <=> 2-Naphthaldehyde + NADH + H+ (R06927, EC 1.1.1.1). Catalysed by alcohol dehydrogenase, propanol-preferring: Dvar_78830; alcohol dehydrogenase: Dvar_29960.
  2-Fluorobenzoate => 6-Fluorocyclohexadiene-cis,cis-1,2-diol-1-carboxylate. 2-Fluorobenzoate + NADH + H+ + Oxygen <=> 6-Fluorocyclohexadiene-cis,cis-1,2-diol-1-carboxylate + NAD+ (R08101, EC 1.14.12.10). Catalysed by benzoate/toluate 1,2-dioxygenase reductase component: Dvar_24030.
  3-Fluorobenzoate => 5-Fluorocyclohexadiene-cis,cis-1,2-diol-1-carboxylate. 3-Fluorobenzoate + NADH + H+ + Oxygen <=> 5-Fluorocyclohexadiene-cis,cis-1,2-diol-1-carboxylate + NAD+ (R08109, EC 1.14.12.10). Catalysed by benzoate/toluate 1,2-dioxygenase reductase component: Dvar_24030.
  4-Fluorobenzoate => 4-Fluorocyclohexadiene-cis,cis-1,2-diol-1-carboxylate. 4-Fluorobenzoate + NADH + H+ + Oxygen <=> 4-Fluorocyclohexadiene-cis,cis-1,2-diol-1-carboxylate + NAD+ (R08110, EC 1.14.12.10). Catalysed by benzoate/toluate 1,2-dioxygenase reductase component: Dvar_24030.

The pathway described above: Degradation of aromatic compounds - Desulfosarcina variabilis
KEGG pathway dvr01220
Class: Pathway map
